Escherichia_coli_str_K_12_substr_MG1655.mat&Lactobacillus_plantarum_JDM1.mat (Aruldoss-Immanuel/Community_model): ROS detoxification
Organism: Escherichia coli
5 reactions and 10 genes.

- 2 H+ + 2 superoxide → Hydrogen peroxide + O2 in the c org1. Superoxide Dismutase, encoded by 511145.12.peg.1717_org1 or 511145.12.peg.1728_org1 or 511145.12.peg.4024_org1.
- Hydrogen peroxide + Reduced thioredoxin → 2 H2O + Oxidized thioredoxin in the c org1. hydrogen peroxide reductase (thioredoxin), encoded by 511145.12.peg.3896_org1.
- 2 Hydrogen peroxide → 2 H2O + O2 in the c org1. Hydrogen-Peroxide:Hydrogen-Peroxide Oxidoreductase Ec:1.11.1.6, encoded by 511145.12.peg.1803_org1 or 511145.12.peg.4063_org1.
- Hydrogen peroxide + Reduced thioredoxin → 2 H2O + Oxidized thioredoxin in the c org2. hydrogen peroxide reductase (thioredoxin), encoded by 644042.15.peg.1952_org2 or 644042.15.peg.2836_org2 or 644042.15.peg.219_org2.
- 2 Hydrogen peroxide → 2 H2O + O2 in the c org2. Hydrogen-Peroxide:Hydrogen-Peroxide Oxidoreductase Ec:1.11.1.6, encoded by 644042.15.peg.2958_org2.

Genes: 511145.12.peg.1717_org1, 511145.12.peg.1728_org1, 511145.12.peg.4024_org1, 511145.12.peg.3896_org1, 511145.12.peg.1803_org1, 511145.12.peg.4063_org1, 644042.15.peg.1952_org2, 644042.15.peg.2836_org2, 644042.15.peg.219_org2, 644042.15.peg.2958_org2